BY (cumbof/muODE): dTDP-L-rhamnose biosynthesis
Organism: an organism or community that the file does not name
7 reactions and 3 genes.

- Glucose-1-phosphate <-> D-glucose-6-phosphate in the cytosol. alpha-D-Glucose 1-phosphate 1,6-phosphomutase (EC 5.4.2.2), encoded by CM170637_1_3411.
- Ribose 1-phosphate <-> ribose-5-phosphate in the cytosol. D-Ribose 1,5-phosphomutase (EC 5.4.2.2), encoded by CM170637_1_3411.
- Glucose-1-phosphate + TTP <-> PPi + dTDPglucose in the cytosol. dTTP:alpha-D-glucose-1-phosphate thymidylyltransferase (EC 2.7.7.24), encoded by CM170637_1_4892.
- dTDPglucose -> H2O + dTDP-4-oxo-6-deoxy-D-glucose in the cytosol. dTDPglucose 4,6-hydro-lyase (EC 4.2.1.46), encoded by CM170637_1_4891.
- alpha-D-Hexose 1-phosphate <-> alpha-D-Hexose 6-phosphate in the cytosol. alpha-D-Hexose 1-phosphate 1,6-phosphomutase (EC 5.4.2.2), encoded by CM170637_1_3411.
- Glucose-1-phosphate <-> beta-D-Glucose 6-phosphate in the cytosol. alpha-D-glucose 1,6-phosphomutase (EC 5.4.2.2), encoded by CM170637_1_3411.
- Ribose 1-phosphate <-> alpha-D-Ribose 5-phosphate in the cytosol. D-Ribose 1,5-phosphomutase (EC 5.4.2.2), encoded by CM170637_1_3411.